ER (cumbof/muODE): purine deoxyribonucleosides degradation I
Organism: an organism or community that the file does not name
13 reactions and 2 genes.

1. Adenosine aminohydrolase, EC 3.5.4.4
   H2O + H+ + Adenosine → NH3 + Inosine  (cytosol)
   Genes: CP001107_1_260
   KEGG R01560; MetaNetX MNXR95432

2. inosine:phosphate alpha-D-ribosyltransferase, EC 2.4.2.1
   Phosphate + Inosine ⇌ Ribose 1-phosphate + HYXN  (cytosol)
   Genes: CP001107_1_262
   KEGG R01863; MetaNetX MNXR103347

3. Deoxyinosine:orthophosphate ribosyltransferase, EC 2.4.2.1
   Phosphate + Deoxyinosine ⇌ HYXN + deoxyribose-1-phosphate  (cytosol)
   Genes: CP001107_1_262
   KEGG R02748; MetaNetX MNXR103348

4. Deoxyguanosine:orthophosphate ribosyltransferase, EC 2.4.2.1
   Phosphate + Deoxyguanosine ⇌ Guanine + deoxyribose-1-phosphate  (cytosol)
   Genes: CP001107_1_262
   KEGG R01969; MetaNetX MNXR103346

5. guanosine:phosphate alpha-D-ribosyltransferase, EC 2.4.2.1
   Phosphate + Guanosine ⇌ Ribose 1-phosphate + Guanine  (cytosol)
   Genes: CP001107_1_262
   KEGG R02147; MetaNetX MNXR103345

6. Adenosine:phosphate alpha-D-ribosyltransferase, EC 2.4.2.1
   Phosphate + Adenosine ⇌ Adenine + Ribose 1-phosphate  (cytosol)
   Genes: CP001107_1_262
   KEGG R01561; MetaNetX MNXR103343

7. Deoxyadenosine:orthophosphate ribosyltransferase, EC 2.4.2.1
   Phosphate + Deoxyadenosine ⇌ Adenine + deoxyribose-1-phosphate  (cytosol)
   Genes: CP001107_1_262
   KEGG R02557; MetaNetX MNXR103344

8. deoxyuridine:orthophosphate 2-deoxy-D-ribosyltransferase, EC 2.4.2.1
   Phosphate + Deoxyuridine ⇌ Uracil + deoxyribose-1-phosphate  (cytosol)
   Genes: CP001107_1_262
   KEGG R02484; MetaNetX MNXR97818

9. purine-nucleoside:phosphate ribosyltransferase, EC 2.4.2.1
   Phosphate + Nebularine ⇌ Ribose 1-phosphate + Purine  (cytosol)
   Genes: CP001107_1_262
   KEGG R08368; MetaNetX MNXR103350

10. N-Ribosylnicotinamide:orthophosphate ribosyltransferase, EC 2.4.2.1
   Phosphate + N-Ribosylnicotinamide → H+ + Ribose 1-phosphate + Nicotinamide  (cytosol)
   Genes: CP001107_1_262
   KEGG R02294; MetaNetX MNXR103048

11. Nicotinate D-ribonucleoside:orthophosphate ribosyltransferase, EC 2.4.2.1
   Phosphate + Nicotinate D-ribonucleoside → H+ + Ribose 1-phosphate + Niacin  (cytosol)
   Genes: CP001107_1_262
   KEGG R02295; MetaNetX MNXR102011

12. Xanthosine:orthophosphate ribosyltransferase, EC 2.4.2.1
   Phosphate + Xanthosine → Ribose 1-phosphate + XAN  (cytosol)
   Genes: CP001107_1_262
   KEGG R02297; MetaNetX MNXR103349

13. Deoxyadenosine aminohydrolase, EC 3.5.4.4
   H2O + H+ + Deoxyadenosine → NH3 + Deoxyinosine  (cytosol)
   Genes: CP001107_1_260
   KEGG R02556; MetaNetX MNXR97076

Genes: CP001107_1_260, CP001107_1_262